Pyrimidine metabolism in an organism or community that the file does not name
Subsystem of Model Exported from COBRA Toolbox (duartetorreserick/Genome-scale_metabolic_reconstruction), a genome-scale metabolic model of an organism or community that the file does not name. It holds 5 reactions and 13 genes.
The model file names no subsystems; reactions are grouped by the subsystem or pathway that their identifiers have in BiGG, VMH, KEGG or MetaCyc, so a group may be only a fragment of its pathway.

- H2O + UDP → H+ + phosphate + UMP in the cytosol. UDP diphosphohydrolase (EC 3.6.1.6), no gene assigned.
- H2O + CDP → H+ + phosphate + CMP in the cytosol. CDP diphosphohydrolase (EC 3.6.1.6), encoded by G_PHVUL.002G120700 [PHVUL.002G120700] or G_PHVUL.002G084900 [PHVUL.002G084900] or G_PHVUL.006G017211 [PHVUL.006G017211] or G_PHVUL.001G096900 [PHVUL.001G096900] or G_PHVUL.001G100100 [PHVUL.001G100100] or G_PHVUL.001G099900 [PHVUL.001G099900] or G_PHVUL.004G077550 [PHVUL.004G077550] or G_PHVUL.003G279000 [PHVUL.003G279000] or G_PHVUL.003G202500 [PHVUL.003G202500].
- GTP + uridine → H+ + UMP + GDP in the cytosol. GTP:uridine 5'-phosphotransferase (EC 2.7.1.48), no gene assigned.
- ATP + ammonium + UTP → 2 H+ + ADP + phosphate + CTP in the cytosol. UTP:ammonia ligase(ADP-forming), encoded by G_PHVUL.003G274700 [PHVUL.003G274700] or G_PHVUL.005G044500 [PHVUL.005G044500] or G_PHVUL.011G180900 [PHVUL.011G180900] or G_PHVUL.007G216100 [PHVUL.007G216100].
- H2O + UTP → H+ + phosphate + UDP in the cytosol. UTP diphosphohydrolase (EC 3.6.1.15), no gene assigned.